One subsystem of Pichia pastoris genome-scale metabolic model (pkocabas80/iPichia2), a genome-scale metabolic model of Komagataella pastoris: 8 reactions and 13 genes.

reaction | equation | compartment | EC | gene rule | PMID
superoxide dismutase | 2 h+ + 2 superoxide anion => oxygen + h2o2 | cytosol | 1.15.1.1 | COBRAProtein988 or COBRAProtein69 | - Closed in the default model.
superoxide dismutase | 2 h+ + 2 superoxide anion => h2o2 + oxygen | mitochondria | 1.15.1.1 | COBRAProtein338 or COBRAProtein175 or COBRAProtein989 or COBRAProtein69 | - Closed in the default model.
catalase | 2 h2o2 => oxygen + 2 h2o | peroxisome | 1.11.1.6 | COBRAProtein495 | - Closed in the default model.
Alcohol oxidase | oxygen + methanol => h2o2 + formaldehyde | peroxisome | 1.1.3.13 | COBRAProtein997 or COBRAProtein858 | - Closed in the default model.
Dihydroxyacetone synthase | formaldehyde + d-xylulose 5-phosphate => glyceraldehyde 3-phosphate + dihydroxyacetone | peroxisome | 2.2.1.3 | COBRAProtein753 or COBRAProtein754 | - Closed in the default model.
formaldehyde dehydrogenase | nad+ + s-(hydroxymethyl)glutathione => h+ + nadh + s-formylglutathione | cytosol | 1.1.1.284 | COBRAProtein803 | - Closed in the default model.
S-Formylglutathione hydralase | h2o + s-formylglutathione => h+ + reduced glutathione + formate | cytosol | 3.1.2.12 | COBRAProtein760 | - Closed in the default model.
formaldehyde glutathione ligase (spontaneous) | reduced glutathione + formaldehyde => s-(hydroxymethyl)glutathione | cytosol | 4.4.1.22 | COBRAProtein355 | - Closed in the default model.

Subsystem: Methanol metabolism